EMBL GEMs Weissella viridescens DSM 20410: Transport
Organism: Weissella viridescens DSM 20410
69 reactions and 60 genes.
The model file names no subsystems; reactions are grouped by the subsystem or pathway that their identifiers have in BiGG, VMH, KEGG or MetaCyc, so a group may be only a fragment of its pathway.

reaction | equation | compartment | EC | gene rule | PMID
ABTt_1: L arabinitol transport via passive diffusion | L Arabinitol [extracellular space] ⇌ L Arabinitol [cytosol] | several | - | - | -
ABZtex: 4 aminobenzoate extracellular to cytosol | 4-Aminobenzoate [extracellular space] ⇌ 4-Aminobenzoate [cytosol] | several | - | - | -
ACMANAt2: N acetyl D mannosamine proton symport | N-Acetyl-D-mannosamine [extracellular space] + H+ [extracellular space] → N-Acetyl-D-mannosamine [cytosol] + H+ [cytosol] | several | - | - | -
ADNt2: Adenosine transport in via proton symport | Adenosine [extracellular space] + H+ [extracellular space] → Adenosine [cytosol] + H+ [cytosol] | several | - | - | -
ARBt2r: L-arabinose transport via proton symport | L-Arabinose [extracellular space] + H+ [extracellular space] ⇌ L-Arabinose [cytosol] + H+ [cytosol] | several | - | - | -
ASNt2r: L asparagine reversible transport via proton symport | L-Asparagine [extracellular space] + H+ [extracellular space] ⇌ L-Asparagine [cytosol] + H+ [cytosol] | several | - | - | -
CA2abc1: Calcium efflux  via ABC system | ATP [cytosol] + Calcium [cytosol] + H2O [cytosol] → ADP [cytosol] + H+ [cytosol] + Phosphate [cytosol] + Calcium [extracellular space] | several | 3.6.3, 3.6.3.8 | WP_057743327.1 | -
CD2abc1: Cadmium transport out via ABC system | ATP [cytosol] + Cadmium [cytosol] + H2O [cytosol] → ADP [cytosol] + H+ [cytosol] + Phosphate [cytosol] + Cadmium [extracellular space] | several | 3.6.3.46 | WP_057744767.1 | -
CHLabc: Choline transport via ABC system | ATP [cytosol] + H2O [cytosol] + Choline [extracellular space] → ADP [cytosol] + Choline [cytosol] + H+ [cytosol] + Phosphate [cytosol] | several | - | (WP_057743933.1 and WP_069201665.1) or (WP_057744987.1 and IE337_RS00595 [WP_057744990_1] and WP_057744991.1 and WP_057744994.1) | -
CHOLSabc_1: Choline sulfate transport in via ABC system | ATP [cytosol] + H2O [cytosol] + Choline sulfate [extracellular space] → ADP [cytosol] + H+ [cytosol] + Phosphate [cytosol] + Choline sulfate [cytosol] | several | - | WP_057744987.1 and IE337_RS00595 [WP_057744990_1] and WP_057744991.1 and WP_057744994.1 | -
CLt3r_2: Chloride transport via proton antiport (2:1) (periplasm) | H+ [cytosol] + 2 Chloride [extracellular space] ⇌ 2 Chloride [cytosol] + H+ [extracellular space] | several | - | - | -
COabc: Cobalt transport via ABC system | ATP [cytosol] + H2O [cytosol] + Co2+ [extracellular space] → ADP [cytosol] + Co2+ [cytosol] + H+ [cytosol] + Phosphate [cytosol] | several | - | (WP_057743883.1 and WP_057743886.1) or (IE337_RS01155 [WP_057745297_1] and WP_057745300.1 and WP_057745302.1) | -
COAt | CoA [extracellular space] ⇌ CoA [cytosol] | several | - | - | -
CRNabc: L-carnitine transport via ABC system | ATP [cytosol] + H2O [cytosol] + L-Carnitine [extracellular space] → ADP [cytosol] + L-Carnitine [cytosol] + H+ [cytosol] + Phosphate [cytosol] | several | - | (WP_057743933.1 and WP_069201665.1) or (WP_057744987.1 and IE337_RS00595 [WP_057744990_1] and WP_057744991.1 and WP_057744994.1) | -
DACTt3: Diacetyl transport out via proton antiport | H+ [extracellular space] + Diacetyl [cytosol] → H+ [cytosol] + Diacetyl [extracellular space] | several | - | - | -
DALAt2r: D-alanine transport via proton symport | D-Alanine [extracellular space] + H+ [extracellular space] ⇌ D-Alanine [cytosol] + H+ [cytosol] | several | - | WP_057743912.1 or WP_057744508.1 or WP_057744717.1 | -
DDCAt2pp: Dodecanoate transport via proton symport | Dodecanoate (n-C12:0) [periplasm] + H+ [periplasm] → Dodecanoate (n-C12:0) [cytosol] + H+ [cytosol] | several | - | - | -
DHAt: Dihydroxyacetone transport via facilitated diffusion | Dihydroxyacetone [extracellular space] ⇌ Dihydroxyacetone [cytosol] | several | - | - | -
DIPEPabc15: Dipeptide transport via ABC system  cgly | ATP [cytosol] + H2O [cytosol] + Cys-Gly [extracellular space] → ADP [cytosol] + Cys-Gly [cytosol] + H+ [cytosol] + Phosphate [cytosol] | several | - | IE337_RS07015 [WP_057746686_1] and IE337_RS07020 [WP_057746689_1] and WP_057746692.1 and IE337_RS07025 [WP_057746913_1] | -
DSERt2: D-serine transport via proton symport | H+ [extracellular space] + D-Serine [extracellular space] ⇌ H+ [cytosol] + D-Serine [cytosol] | several | - | WP_057743912.1 or WP_057744508.1 or WP_057744717.1 | -
FE2abc: Iron (II) transport via ABC system | ATP [cytosol] + H2O [cytosol] + Fe2+ [extracellular space] → ADP [cytosol] + Fe2+ [cytosol] + H+ [cytosol] + Phosphate [cytosol] | several | - | WP_057744876.1 | -
FE3t: Ferric iron uptake, plasma membrane | Fe3+ [extracellular space] → Fe3+ [cytosol] | several | - | - | -
FRUpts: D-fructose transport via PEP:Pyr PTS | Phosphoenolpyruvate [cytosol] + D-Fructose [extracellular space] → D-Fructose 1-phosphate [cytosol] + Pyruvate [cytosol] | several | - | - | -
GALt2: D galactose transport in via proton symport | D-Galactose [extracellular space] + H+ [extracellular space] → D-Galactose [cytosol] + H+ [cytosol] | several | - | - | -
GBBTNabc: Gamma butyrobetaine transport in via ABC system | ATP [cytosol] + H2O [cytosol] + Gamma-butyrobetaine [extracellular space] → ADP [cytosol] + Gamma-butyrobetaine [cytosol] + H+ [cytosol] + Phosphate [cytosol] | several | - | WP_057744987.1 and IE337_RS00595 [WP_057744990_1] and WP_057744991.1 and WP_057744994.1 | -
GLCMAN4abc: Glucomannan transport via ABC system | ATP [cytosol] + H2O [cytosol] + Glucomannan (n=4 repeat units, glc beta-1,4 man) [extracellular space] → ADP [cytosol] + H+ [cytosol] + Phosphate [cytosol] + Glucomannan (n=4 repeat units, glc beta-1,4 man) [cytosol] | several | - | - | -
GLCNt2ir: D gluconate transport via proton symport | H+ [extracellular space] + D Gluconate [extracellular space] → H+ [cytosol] + D Gluconate [cytosol] | several | - | IE337_RS04055 [WP_057743534_1] | -
GLCNt2r: D-gluconate transport via proton symport, reversible | D-Gluconate [extracellular space] + H+ [extracellular space] ⇌ D-Gluconate [cytosol] + H+ [cytosol] | several | - | IE337_RS04055 [WP_057743534_1] | -
GLNabc: L-glutamine transport via ABC system | ATP [cytosol] + H2O [cytosol] + L-Glutamine [extracellular space] → ADP [cytosol] + L-Glutamine [cytosol] + H+ [cytosol] + Phosphate [cytosol] | several | 3.6.3.21 | (WP_057744774.1 and IE337_RS00205 [WP_057744777_1] and WP_057744780.1) or (WP_057746700.1 and IE337_RS07050 [WP_057746703_1] and WP_057746707.1 and IE337_RS07060 [WP_057746710_1]) | -
GLUabc: L-glutamate transport via ABC system | ATP [cytosol] + H2O [cytosol] + L-Glutamate [extracellular space] → ADP [cytosol] + L-Glutamate [cytosol] + H+ [cytosol] + Phosphate [cytosol] | several | 3.6.3.21 | WP_057746049.1 and WP_057746957.1 | -
GLYBabc: Glycine betaine transport via ABC system | ATP [cytosol] + H2O [cytosol] + Glycine betaine [extracellular space] → ADP [cytosol] + Glycine betaine [cytosol] + H+ [cytosol] + Phosphate [cytosol] | several | - | (WP_057743359.1 and IE337_RS03735 [WP_057743363_1]) or (WP_057743933.1 and WP_069201665.1) or (WP_057744987.1 and IE337_RS00595 [WP_057744990_1] and WP_057744991.1 and WP_057744994.1) | -
GLYBt2r: Glycine betaine transport via proton symport, reversible | Glycine betaine [extracellular space] + H+ [extracellular space] ⇌ Glycine betaine [cytosol] + H+ [cytosol] | several | - | - | -
GLYC3Pabc: Sn-Glycerol 3-phosphate transport via ABC system | ATP [cytosol] + H2O [cytosol] + Glycerol 3-phosphate [extracellular space] → ADP [cytosol] + Glycerol 3-phosphate [cytosol] + H+ [cytosol] + Phosphate [cytosol] | several | 3.6.3.20 | WP_057744558.1 and WP_057744561.1 and WP_057744565.1 | -
GLYCt1: Glycerol transport via uniport (facilitated diffusion) | Glycerol [extracellular space] → Glycerol [cytosol] | several | - | IE337_RS00275 [WP_072152740_1] | -
HDCAt2pp: Hexadecanoate transport via proton symport | H+ [periplasm] + Hexadecanoate (n-C16:0) [periplasm] → H+ [cytosol] + Hexadecanoate (n-C16:0) [cytosol] | several | - | - | -
ID3ACALDt: Indoleacetaldehyde transport  extracellular | Indole 3 acetaldehyde [cytosol] ⇌ Indole 3 acetaldehyde [extracellular space] | several | - | - | -
ILEt2r: L isoleucine reversible transport via proton symport | H+ [extracellular space] + L-Isoleucine [extracellular space] ⇌ H+ [cytosol] + L-Isoleucine [cytosol] | several | - | WP_057745578.1 | -
INSt2: Inosine transport in via proton symport | H+ [extracellular space] + Inosine [extracellular space] → H+ [cytosol] + Inosine [cytosol] | several | - | - | -
LEUt2r: L leucine reversible transport via proton symport | H+ [extracellular space] + L-Leucine [extracellular space] ⇌ H+ [cytosol] + L-Leucine [cytosol] | several | - | WP_057745578.1 | -
LYSt3r: L lysine transport out via proton antiport reversible | L-Lysine [cytosol] + H+ [extracellular space] → H+ [cytosol] + L-Lysine [extracellular space] | several | - | IE337_RS02270 [WP_057745814_1] | -
MALt2r: L malate reversible transport via proton symport | H+ [extracellular space] + L-Malate [extracellular space] ⇌ H+ [cytosol] + L-Malate [cytosol] | several | - | WP_057745954.1 | -
MALt4: Namalate symporter | L-Malate [extracellular space] + Sodium [extracellular space] → L-Malate [cytosol] + Sodium [cytosol] | several | - | WP_057745954.1 | -
MALTHXabc: Maltohexaose transport via ABC system | ATP [cytosol] + H2O [cytosol] + Maltohexaose [extracellular space] → ADP [cytosol] + H+ [cytosol] + Maltohexaose [cytosol] + Phosphate [cytosol] | several | - | - | -
MAN1Pt6: MAN1P transport inout via proton symport | H+ [extracellular space] + D-Mannose 1-phosphate [extracellular space] ⇌ H+ [cytosol] + D-Mannose 1-phosphate [cytosol] | several | - | - | -
METabc: L-methionine transport via ABC system | ATP [cytosol] + H2O [cytosol] + L-Methionine [extracellular space] → ADP [cytosol] + H+ [cytosol] + L-Methionine [cytosol] + Phosphate [cytosol] | several | - | WP_057743366.1 and IE337_RS01045 [WP_057745235_1] and IE337_RS01050 [WP_057745239_1] | -
MG2abc: Magnesium transport via ABC system | ATP [cytosol] + H2O [cytosol] + Magnesium [extracellular space] → ADP [cytosol] + H+ [cytosol] + Magnesium [cytosol] + Phosphate [cytosol] | several | 3.6.3.2 | WP_057744042.1 | -
MGt5: Magnesium transport in/out via permease (no H+) | Magnesium [extracellular space] → Magnesium [cytosol] | several | - | WP_057743278.1 | -
MNt2: Manganese transport in via proton symport | H+ [extracellular space] + Mn2+ [extracellular space] → H+ [cytosol] + Mn2+ [cytosol] | several | - | WP_057745689.1 | -
NAt3_2: Sodium proton antiporter (H:NA is 2) | Sodium [cytosol] + 2 H+ [extracellular space] → 2 H+ [cytosol] + Sodium [extracellular space] | several | - | WP_057747161.1 | -
OCDCAt2pp: Octadecanoate transport via proton symport | H+ [periplasm] + Octadecanoate (n-C18:0) [periplasm] → H+ [cytosol] + Octadecanoate (n-C18:0) [cytosol] | several | - | - | -
OCDCEAt2pp: Octadecenoate transport via proton symport | H+ [periplasm] + Octadecenoate (n-C18:1) [periplasm] → H+ [cytosol] + Octadecenoate (n-C18:1) [cytosol] | several | - | - | -
PDIMAT: Pdima translocase | Phthiocerol dimycocerosate A (Mtb) [cytosol] → Phthiocerol dimycocerosate A (Mtb) [extracellular space] | several | - | - | -
PHEt2r: L phenylalanine reversible transport via proton symport | H+ [extracellular space] + L-Phenylalanine [extracellular space] ⇌ H+ [cytosol] + L-Phenylalanine [cytosol] | several | - | - | -
PIabc: Phosphate transport via ABC system | ATP [cytosol] + H2O [cytosol] + Phosphate [extracellular space] → ADP [cytosol] + H+ [cytosol] + 2 Phosphate [cytosol] | several | 3.6.3.27 | pstB [WP_057745779_1] or (WP_057745767.1 and WP_057745770.1 and pstA [WP_057745773_1] and pstB [WP_057745779_1]) | -
PROabc: L-proline transport via ABC system | ATP [cytosol] + H2O [cytosol] + L-Proline [extracellular space] → ADP [cytosol] + H+ [cytosol] + Phosphate [cytosol] + L-Proline [cytosol] | several | - | (WP_057743359.1 and IE337_RS03735 [WP_057743363_1]) or (WP_057743933.1 and WP_069201665.1) or (WP_057744987.1 and IE337_RS00595 [WP_057744990_1] and WP_057744991.1 and WP_057744994.1) | -
RIBabc: D-ribose transport via ABC system | ATP [cytosol] + H2O [cytosol] + D-Ribose [extracellular space] → ADP [cytosol] + H+ [cytosol] + Phosphate [cytosol] + D-Ribose [cytosol] | several | 3.6.3.17 | rbsD [WP_057743691_1] and WP_057747017.1 | -
RIBFLVt2: Riboflavin transport in via proton symport | H+ [extracellular space] + Riboflavin [extracellular space] → H+ [cytosol] + Riboflavin [cytosol] | several | - | - | -
SERt2r: L serine reversible transport via proton symport | H+ [extracellular space] + L-Serine [extracellular space] ⇌ H+ [cytosol] + L-Serine [cytosol] | several | - | WP_057743912.1 or WP_057744717.1 | -
SPMDabc: Spermidine transport via ABC system | ATP [cytosol] + H2O [cytosol] + Spermidine [extracellular space] → ADP [cytosol] + H+ [cytosol] + Phosphate [cytosol] + Spermidine [cytosol] | several | 3.6.3.31 | WP_057746991.1 and WP_057746993.1 and WP_057746995.1 and WP_057747087.1 | -
TRPt2r: L tryptophan reversible transport via proton symport | H+ [extracellular space] + L-Tryptophan [extracellular space] ⇌ H+ [cytosol] + L-Tryptophan [cytosol] | several | - | - | -
TTDCAt2pp: Tetradecanoate transport via proton symport | H+ [periplasm] + Tetradecanoate (n-C14:0) [periplasm] → H+ [cytosol] + Tetradecanoate (n-C14:0) [cytosol] | several | - | - | -
TYRt2r: L tyrosine reversible transport via proton symport | H+ [extracellular space] + L-Tyrosine [extracellular space] ⇌ H+ [cytosol] + L-Tyrosine [cytosol] | several | - | - | -
URAt2: Uracil transport in via proton symport | H+ [extracellular space] + Uracil [extracellular space] → H+ [cytosol] + Uracil [cytosol] | several | - | IE337_RS00675 [WP_057745039_1] | -
URATEt_1: Urate permease | H+ [extracellular space] + Urate [extracellular space] ⇌ H+ [cytosol] + Urate [cytosol] | several | - | WP_057746899.1 | -
VALt2r: L valine reversible transport via proton symport | H+ [extracellular space] + L-Valine [extracellular space] ⇌ H+ [cytosol] + L-Valine [cytosol] | several | - | WP_057745578.1 | -
XANt2: Xanthine transport in via proton symport | H+ [extracellular space] + Xanthine [extracellular space] → H+ [cytosol] + Xanthine [cytosol] | several | - | WP_057746899.1 | -
ZNabc: Zinc transport via ABC system | ATP [cytosol] + H2O [cytosol] + Zinc [extracellular space] → ADP [cytosol] + H+ [cytosol] + Phosphate [cytosol] + Zinc [cytosol] | several | 3.6.3.5 | - | -
Cuabc: Copper transport via ABC system | ATP [cytosol] + H2O [cytosol] + Cu2+ [extracellular space] → ADP [cytosol] + Cu2+ [cytosol] + H+ [cytosol] + Phosphate [cytosol] | several | 3.6.3.4 | - | -
Cut1: Copper export via ATPase | ATP [cytosol] + Cu2+ [cytosol] + H2O [cytosol] → ADP [cytosol] + H+ [cytosol] + Phosphate [cytosol] + Cu2+ [extracellular space] | several | 3.6.3.4 | WP_057747093.1 | -